AGORA2 Staphylococcus aureus M1320: Inositol phosphate metabolism
Organism: Staphylococcus aureus M1320
3 reactions and 1 gene.

- H2O + 1D-myo-inositol 1-phosphate(2-) => myo-inositol + phosphate in the cytosol. Myo-Inositol 1-Phosphatase (EC 3.1.3.25), encoded by U7Q_RS07085. Rhea 27673; KEGG R01185; MetaNetX MNXR101570.
- H2O + 1D-myo-inositol 3-phosphate(2-) => myo-inositol + phosphate in the cytosol. Myo-Inositol 3-Phosphatase (EC 3.1.3.25), encoded by U7Q_RS07085. Rhea 30742; KEGG R01187; MetaNetX MNXR101574.
- H2O + 1D-myo-inositol 4-phosphate(2-) => myo-inositol + phosphate in the cytosol. Myo-Inositol 4-Phosphatase (EC 3.1.3.25), encoded by U7Q_RS07085. Rhea 30738; KEGG R01186; MetaNetX MNXR101579.